Citrate cycle (TCA cycle) in Yarrowia lipolytica CLIB122
Subsystem of blankName (bioengtaltech/eciYali5-GEM), a genome-scale metabolic model of Yarrowia lipolytica CLIB122. It holds 27 reactions and 22 genes.

- citrate + 1.03539 prot_Q6C9P6 -> H2O + cis-aconitate in the cytoplasm. citrate to cis-aconitate(3-), cytoplasmic, encoded by YALI0D09361g. Closed in the default model.
- cis-aconitate -> trans-aconitate in the cytoplasm. spontaneous cis-aconitate(3-) to trans-aconitate, no gene assigned.
- trans-aconitate -> cis-aconitate in the cytoplasm. spontaneous cis-aconitate(3-) to trans-aconitate (reversible), no gene assigned.
- NADP(+) + isocitrate + 0.178877 prot_Q6C2Y4 -> NADPH + 2-oxoglutarate + CO2 in the cytoplasm. isocitrate dehydrogenase (NADP), encoded by YALI0F04095g. Closed in the default model.
- isocitrate [peroxisome] + NADP(+) [peroxisome] + 0.178877 prot_Q6C2Y4 [cytoplasm] -> 2-oxoglutarate [peroxisome] + CO2 [peroxisome] + NADPH [peroxisome]. isocitrate dehydrogenase (NADP+), peroxisomal, encoded by YALI0F04095g. Closed in the default model.
- pyruvate + ATP + bicarbonate + 0.60369 prot_Q6CAV2 -> H+_p+1 + ADP + oxaloacetate + phosphate in the cytoplasm. pyruvate carboxylase, encoded by YALI0C24101g.
- pyruvate [mitochondrion] + NAD [mitochondrion] + CoA [mitochondrion] + 0.0248965 prot_Q6C0Y7 [cytoplasm] + 0.0205721 prot_Q6C4G4 [cytoplasm] + 0.0261443 prot_Q6C812 [cytoplasm] + 0.0303406 prot_Q6C8C6 [cytoplasm] + 0.0250149 prot_Q6CF67 [cytoplasm] -> H+_p+1 [mitochondrion] + NADH [mitochondrion] + CO2 [mitochondrion] + acetyl-CoA [mitochondrion]. pyruvate dehydrogenase, encoded by YALI0E27005g and YALI0F20702g and YALI0D20768g and YALI0B09845g and YALI0D23683g.
- 2-oxoglutarate [mitochondrion] + H+_p+1 [mitochondrion] + lipoamide [mitochondrion] + 0.169842 prot_Q6C3M8 [cytoplasm] + 0.0729137 prot_Q6C5L8 [cytoplasm] + 0.0792772 prot_Q6C8C6 [cytoplasm] -> CO2 [mitochondrion] + S(8)-succinyldihydrolipoamide [mitochondrion]. oxoglutarate dehydrogenase (lipoamide), encoded by YALI0E33517g and YALI0E16929g and YALI0D20768g.
- CoA [mitochondrion] + S(8)-succinyldihydrolipoamide [mitochondrion] + 0.169842 prot_Q6C3M8 [cytoplasm] + 0.0729137 prot_Q6C5L8 [cytoplasm] + 0.0792772 prot_Q6C8C6 [cytoplasm] -> succinyl-CoA [mitochondrion] + dihydrolipoamide [mitochondrion]. oxoglutarate dehydrogenase (dihydrolipoamide S-succinyltransferase), encoded by YALI0E33517g and YALI0E16929g and YALI0D20768g.
- succinyl-CoA [mitochondrion] + ADP [mitochondrion] + phosphate [mitochondrion] + 0.0474848 prot_Q6C4S9 [cytoplasm] + 0.0649876 prot_Q6CA97 [cytoplasm] -> ATP [mitochondrion] + CoA [mitochondrion] + succinate [mitochondrion]. succinate-CoA ligase (ADP-forming), encoded by YALI0D04741g and YALI0E24013g.
- ubiquinone-6 [mitochondrion] + succinate [mitochondrion] + 0.00592946 prot_Q6C450 [cytoplasm] + 0.00977405 prot_Q6C823 [cytoplasm] + 0.022232 prot_Q6C9G6 [cytoplasm] + 0.00570536 prot_Q6CGZ0 [cytoplasm] -> ubiquinol-6 [mitochondrion] + fumarate [mitochondrion]. succinate dehydrogenase (ubiquinone-6), encoded by YALI0A14784g and YALI0D11374g and YALI0E29667g and YALI0D23397g.
- ubiquinol-6 [mitochondrion] + fumarate [mitochondrion] + 0.0015207 prot_Q6C450 [cytoplasm] + 0.0025067 prot_Q6C823 [cytoplasm] + 0.00570171 prot_Q6C9G6 [cytoplasm] + 0.00146322 prot_Q6CGZ0 [cytoplasm] -> ubiquinone-6 [mitochondrion] + succinate [mitochondrion]. succinate dehydrogenase (ubiquinone-6) (reversible), encoded by YALI0A14784g and YALI0D11374g and YALI0E29667g and YALI0D23397g.
- ATP [mitochondrion] + CoA [mitochondrion] + succinate [mitochondrion] + 0.134618 prot_Q6C4S9 [cytoplasm] + 0.184238 prot_Q6CA97 [cytoplasm] -> succinyl-CoA [mitochondrion] + ADP [mitochondrion] + phosphate [mitochondrion]. succinate-CoA ligase (ADP-forming) (reversible), encoded by YALI0D04741g and YALI0E24013g.
- H2O [mitochondrion] + fumarate [mitochondrion] + 0.0127838 prot_Q6CCT2 [cytoplasm] -> (S)-malate [mitochondrion]. fumarase, encoded by YALI0C06776g.
- (S)-malate [mitochondrion] + 0.0319595 prot_Q6CCT2 [cytoplasm] -> H2O [mitochondrion] + fumarate [mitochondrion]. fumarase (reversible), encoded by YALI0C06776g.
- ATP + citrate + CoA + 0.338139 prot_Q6C3H5 + 0.25611 prot_Q6C7Y1 -> ADP + oxaloacetate + phosphate + acetyl-CoA in the cytoplasm. ATP-citrate lyase, encoded by YALI0E34793g and YALI0D24431g.
- cis-aconitate -> trans-aconitate in the mitochondrion. spontaneous cis-aconitate(3-) to trans-aconitate, no gene assigned.
- trans-aconitate -> cis-aconitate in the mitochondrion. spontaneous cis-aconitate(3-) to trans-aconitate (reversible), no gene assigned.
- H2O [mitochondrion] + cis-aconitate [mitochondrion] + 0.0763747 prot_Q6C9P6 [cytoplasm] -> citrate [mitochondrion]. citrate to cis-aconitate(3-) (reversible), encoded by YALI0D09361g.
- citrate [mitochondrion] + 1.03539 prot_Q6C9P6 [cytoplasm] -> H2O [mitochondrion] + cis-aconitate [mitochondrion]. citrate to cis-aconitate(3-), encoded by YALI0D09361g.
- H2O [mitochondrion] + cis-aconitate [mitochondrion] + 0.0488509 prot_Q6C5V2 [cytoplasm] -> citrate [mitochondrion]. citrate to cis-aconitate(3-) (reversible), encoded by YALI0E14949g.
- citrate [mitochondrion] + 0.683783 prot_Q6C5V2 [cytoplasm] -> H2O [mitochondrion] + cis-aconitate [mitochondrion]. citrate to cis-aconitate(3-), encoded by YALI0E14949g.
- NADP(+) [mitochondrion] + isocitrate [mitochondrion] + 0.178877 prot_Q6C2Y4 [cytoplasm] -> NADPH [mitochondrion] + 2-oxoglutarate [mitochondrion] + CO2 [mitochondrion]. isocitrate dehydrogenase, encoded by YALI0F04095g.
- NADPH [mitochondrion] + 2-oxoglutarate [mitochondrion] + CO2 [mitochondrion] + 0.178877 prot_Q6C2Y4 [cytoplasm] -> NADP(+) [mitochondrion] + isocitrate [mitochondrion]. isocitrate dehydrogenase (reversible), encoded by YALI0F04095g.
- NAD [mitochondrion] + isocitrate [mitochondrion] + 0.285898 prot_Q6C6Z1 [cytoplasm] + 0.286694 prot_Q6CA33 [cytoplasm] -> 2-oxoglutarate [mitochondrion] + H+_p+1 [mitochondrion] + NADH [mitochondrion] + CO2 [mitochondrion]. isocitrate dehydrogenase (NAD+), encoded by YALI0E05137g and YALI0D06303g.
- fumarate + H2O + 0.0127838 prot_Q6CCT2 -> (S)-malate in the cytoplasm. fumarase, cytoplasmic, encoded by YALI0C06776g.
- (S)-malate + 0.0319595 prot_Q6CCT2 -> fumarate + H2O in the cytoplasm. fumarase, cytoplasmic (reversible), encoded by YALI0C06776g.

Genes: YALI0A14784g, YALI0D11374g, YALI0E29667g, YALI0D23397g, YALI0D04741g, YALI0E24013g, YALI0F04095g, YALI0D09361g, YALI0E14949g, YALI0C06776g, YALI0E05137g, YALI0D06303g, YALI0E33517g, YALI0E16929g, YALI0D20768g, YALI0C24101g, YALI0E27005g, YALI0F20702g, YALI0B09845g, YALI0D23683g, YALI0E34793g, YALI0D24431g